One subsystem of blankName (saracardoso/Metabolic_Models), a genome-scale metabolic model of Homo sapiens: 11 reactions and 8 genes.

reaction | equation | compartment | EC | gene rule | PMID
MAR01979 | NAD+ + pregnenolone => H+ + NADH + pregn-5-ene-3,20-dione | cytosol | 1.1.1.145 | HSD3B1 or HSD3B2 | 2243100, 2770297, 1944309, 12832414 Closed in the default model.
MAR01980 | pregn-5-ene-3,20-dione => progesterone | cytosol | 5.3.3.1 | HSD3B1 or HSD3B2 | 2243100, 2770297, 1944309, 12832414 Closed in the default model.
MAR01981 | H+ + NADPH + O2 + progesterone => 17alpha-hydroxyprogesterone + H2O + NADP+ | cytosol | 1.14.99.9 | CYP17A1 | 10406467
MAR01985 | 17alpha-hydroxyprogesterone + NADPH + O2 => 4-androstene-3,17-dione + acetate + H2O + NADP+ | cytosol | 1.14.99.- | CYP17A1 or BCO2 | 7578007, 10049998, 10049998, 7578007 Closed in the default model.
MAR01988 | 17alpha-hydroxyprogesterone + H+ + NADPH + O2 => 11-deoxycortisol + H2O + NADP+ | cytosol | 1.14.99.10 | CYP21A2 | 3487786, 3038528 Closed in the default model.
MAR01987 | 17alpha-hydroxyprogesterone + NADPH + O2 <=> 4-androstene-3,17-dione + acetate + H2O + NADP+ | endoplasmic reticulum | 1.14.99.- | CYP17A1 or BCO2 | 7578007, 10049998, 10049998, 7578007
MAR01995 | 11-deoxycortisol + H+ + NADPH + O2 => cortisol + H2O + NADP+ | mitochondria | 1.14.15.4 | CYP11B1 or CYP11B2 | 2592361, 1741400, 9536209 Closed in the default model.
MAR02000 | cortisol + H+ + 2 NADPH + O2 => 11beta-hydroxyandrost-4-ene-3,17-dione + acetate + 2 H2O + 2 NADP+ | mitochondria | 1.14.15.4, 1.14.99.- | CYP17A1 or CYP11B1 or CYP11B2 or BCO2 | 10049998
MAR01996 | cortisol + NADP+ => cortisone + H+ + NADPH | cytosol | 1.1.1.146 | HSD11B1 | 1885595
MAR01999 | cortisol + H+ + 2 NADPH + O2 => 11beta-hydroxyandrost-4-ene-3,17-dione + acetate + 2 H2O + 2 NADP+ | cytosol | 1.14.15.4, 1.14.99.9 | CYP17A1 or CYP11B1 or CYP11B2 or BCO2 | 10049998
MAR02001 | cortisol + H+ + 2 NADPH + O2 => 11beta-hydroxyandrost-4-ene-3,17-dione + acetate + 2 H2O + 2 NADP+ | endoplasmic reticulum | 1.14.15.4, 1.14.99.- | CYP17A1 or CYP11B1 or CYP11B2 or BCO2 | 10049998 Closed in the default model.

Genes: HSD3B1, HSD3B2, CYP17A1, BCO2, CYP21A2, CYP11B1, CYP11B2, HSD11B1

Subsystem: Glucocorticoid biosynthesis